Folate metabolism in Clostridioides difficile 050 P50 2011
Subsystem of AGORA2 Clostridioides difficile 050 P50 2011, a genome-scale metabolic model of Clostridioides difficile 050 P50 2011, version 2.01. It holds 30 reactions and 35 genes.

reaction | equation | compartment | EC | gene rule | PMID
4-amino-4-deoxychorismate synthase | chorismate + L-glutamine => 4-amino-4-deoxychorismate + L-glutamate | cytosol | 2.6.1.85 | 997828.4.849_21.peg or 997828.4.850_22.peg | -
4-aminobenzoate synthase | 4-amino-4-deoxychorismate => 4-Aminobenzoate + proton + Pyruvate | cytosol | 4.1.3.38 | 997828.4.851.peg | -
dihydropteroate synthase | 2-Amino-4-hydroxy-6-hydroxymethyl-7,8-dihydropteridine + 4-Aminobenzoate => Dihydropteroate + Water | cytosol | 2.5.1.15 | (WP_043897394.1 or HMPREF1123_RS14705) or WP_003428634.1 | -
dihydrofolate synthase | ATP + Dihydropteroate + L-glutamate => ADP + 7,8-Dihydrofolate + proton + hydrogenphosphate | cytosol | 6.3.2.12 | 997828.4.1395_11_19.peg | -
dihydrofolate reductase | 7,8-Dihydrofolate + Nicotinamide adenine dinucleotide phosphate <=> Folate + Nicotinamide adenine dinucleotide phosphate - reduced | cytosol | 1.5.1.3 | WP_003426623.1 or WP_003429955.1 or HMPREF1123_RS16135 | -
Dihydrofolate Reductase | 7,8-Dihydrofolate + proton + Nicotinamide adenine dinucleotide phosphate - reduced <=> Nicotinamide adenine dinucleotide phosphate + 5,6,7,8-Tetrahydrofolate | cytosol | 1.5.1.3 | 997828.4.567_12.peg or 997828.4.854_16.peg | -
5-Formyltetrahydrofolate:L-glutamate N-formiminotransferase | 5-formyltetrahydrofolate(2-) + L-glutamate <=> proton + N-Formyl-L-glutamate + 5,6,7,8-Tetrahydrofolate | cytosol | - | fmt [WP_003431156.1] or HMPREF1123_RS01865 | -
TetrahydrofolateL-glutamate gamma-ligase (ADP-forming) | ATP + L-glutamate + 5,6,7,8-Tetrahydrofolate => ADP + proton + hydrogenphosphate + Tetrahydrofolyl-[Glu](2) | cytosol | 6.3.2.17 | 997828.4.1395_11_19.peg | -
Formate-Tetrahydrofolate Ligase | ATP + Formate + 5,6,7,8-Tetrahydrofolate => 10-Formyltetrahydrofolate + ADP + hydrogenphosphate | cytosol | 6.3.2.17 | WP_021387650.1 or HMPREF1123_RS12435 | -
Folylpolyglutamate Synthetase (10Fthf) | 10-Formyltetrahydrofolate + ATP + 4 L-glutamate => 10-formyltetrahydrofolate-[Glu](5) + ADP + 3 Water + proton + hydrogenphosphate | cytosol | 6.3.2.17 | HMPREF1123_RS12080 and HMPREF1123_RS12080 | -
Methenyltetrahydrofolate Cyclohydrolase | Water + 5,10-Methenyltetrahydrofolate <=> 10-Formyltetrahydrofolate + proton | cytosol | 3.5.4.9 | (WP_021387650.1 or HMPREF1123_RS12435) or (HMPREF1123_RS12445 and HMPREF1123_RS12445) | -
Glutamate formiminotransferase (EC 2.1.2.5) @ Glutamate formyltransferase | 5-Formiminotetrahydrofolate + L-glutamate <=> N-Formimidoyl-L-glutamate + proton + 5,6,7,8-Tetrahydrofolate | cytosol | 2.1.2.5 | fmt [WP_003431156.1] or HMPREF1123_RS01865 | -
Glycine Cleavage System | Glycine + Nicotinamide adenine dinucleotide + 5,6,7,8-Tetrahydrofolate => Carbon dioxide + 5,10-Methylenetetrahydrofolate + Nicotinamide adenine dinucleotide - reduced + Ammonium | cytosol | 2.1.2.10 | HMPREF1123_RS11160 or WP_003425284.1 | -
methylenetetrahydrofolate reductase NADPH2 | 5-Methyltetrahydrofolate + Nicotinamide adenine dinucleotide phosphate <=> 2 proton + 5,10-Methylenetetrahydrofolate + Nicotinamide adenine dinucleotide phosphate - reduced | cytosol | 1.5.1.20 | WP_003432262.1 or HMPREF1123_RS12455 | -
Methylenetetrahydrofolate Dehydrogenase (NADP) | 5,10-Methylenetetrahydrofolate + Nicotinamide adenine dinucleotide phosphate <=> 5,10-Methenyltetrahydrofolate + Nicotinamide adenine dinucleotide phosphate - reduced | cytosol | 1.5.1.5 | HMPREF1123_RS12445 and HMPREF1123_RS12445 | -
aminomethyltransferase | 5-formyltetrahydrofolate(2-) + proton <=> Water + 5,10-Methenyltetrahydrofolate | cytosol | - | HMPREF1123_RS11160 or WP_003425284.1 | -
Formiminotetrahydrofolate Cyclodeaminase (Ec 4.3.1.4) | 5-Formiminotetrahydrofolate + 2 proton <=> 5,10-Methenyltetrahydrofolate + Ammonium | cytosol | 3.2.1.18 | HMPREF1123_RS12440 | -
rxn03005 | N2-Formyl-N1-(5-phospho-D-ribosyl)glycinamide + 2 proton + 5,6,7,8-Tetrahydrofolate <=> N1-(5-Phospho-D-ribosyl)glycinamide + Water + 5,10-Methenyltetrahydrofolate | cytosol | - | WP_003425284.1 or HMPREF1123_RS11160 | -
dihydropteroate synthase | 2-Amino-4-hydroxy-6-hydroxymethyl-7,8-dihydropteridine diphosphate + 4-Aminobenzoate => Dihydropteroate + Diphosphate | cytosol | 2.5.1.15 | 997828.4.854_16.peg | -
alkaline phosphatase (Dihydroneopterin) | 7,8-dihydroneopterin 3-triphosphate(4-) + 3 Water => Dihydroneopterin + 2 proton + 3 hydrogenphosphate | cytosol | 3.1.3.1 | WP_003432222.1 | -
dihydroneopterin aldolase | Dihydroneopterin => 2-Amino-4-hydroxy-6-hydroxymethyl-7,8-dihydropteridine + glycolaldehyde | cytosol | 4.1.2.25 | 997828.4.855_7.peg | -
2-amino-4-hydroxy-6-hydroxymethyldihydropteridine diphosphokinase | 2-Amino-4-hydroxy-6-hydroxymethyl-7,8-dihydropteridine + ATP => 2-Amino-4-hydroxy-6-hydroxymethyl-7,8-dihydropteridine diphosphate + AMP + proton | cytosol | 2.7.6.3 | 997828.4.853_1.peg or 997828.4.856.peg | -
Meso-diaminopimelate D-dehydrogenase | meso-2,6-Diaminoheptanedioate + Water + Nicotinamide adenine dinucleotide phosphate <=> proton + L-2-Amino-6-oxopimelate + Nicotinamide adenine dinucleotide phosphate - reduced + Ammonium | cytosol | 1.4.1.16 | 997828.4.2420.peg or 997828.4.3629.peg | -
Dihydroneopterin triphosphate pyrophosphatase | 7,8-dihydroneopterin 3-triphosphate(4-) + Water => Dihydroneopterin monophosphate + proton + Diphosphate | cytosol | 3.6.1.- | - | -
Dihydroneopterin monophosphate dephosphorylase | Dihydroneopterin monophosphate + Water => Dihydroneopterin + hydrogenphosphate | cytosol | 3.6.1.- | - | -
5-Formethyltetrahydrofolate Cyclo-Ligase | 5-formyltetrahydrofolate(2-) + ATP => ADP + 5,10-Methenyltetrahydrofolate + hydrogenphosphate | cytosol | 6.3.3.2 | HMPREF1123_RS05890 or WP_003425825.1 | -
GTP 7, 8-8, 9-Dihydrolase | GTP + Water => Formamidopyrimidine nucleoside triphosphate | cytosol | 3.5.4.16 | HMPREF1123_RS14710 or (HMPREF1123_RS01310 or WP_003428612.1 or HMPREF1123_RS06105) | -
Formamidopyrimidine Nucleoside Triphosphate 7, 8-8, 9-Dihydrolase | Formamidopyrimidine nucleoside triphosphate + Water => 2,5-Diaminopyrimidine nucleoside triphosphate + Formate + proton | cytosol | 3.5.4.16 | HMPREF1123_RS14710 or (WP_003428612.1 or HMPREF1123_RS06105 or HMPREF1123_RS01310) | -
GTP 7, 8-8, 9-Dihydrolase | 2,5-Diaminopyrimidine nucleoside triphosphate => 2,5-Diamino-6-(5-triphosphoryl-3,4-trihydroxy-2-oxopentyl)- amino-4-oxopyrimidine | cytosol | 3.5.4.16 | HMPREF1123_RS14710 or (HMPREF1123_RS01310 or HMPREF1123_RS06105 or WP_003428612.1) | -
2-Amino-4-Hydroxy-6- (Erythro-1, 2, 3-Trihydroxypropyl) Dihydropteridine Triphosphate 7, 8-8, 9-Dihydrolase | 7,8-dihydroneopterin 3-triphosphate(4-) + Water => 2,5-Diamino-6-(5-triphosphoryl-3,4-trihydroxy-2-oxopentyl)- amino-4-oxopyrimidine | cytosol | 3.5.4.16 | HMPREF1123_RS14710 or (HMPREF1123_RS01310 or WP_003428612.1 or HMPREF1123_RS06105) | -

Genes: fmt, HMPREF1123_RS01865, 997828.4.851.peg, 997828.4.849_21.peg, 997828.4.850_22.peg, WP_003432222.1, 997828.4.2420.peg, 997828.4.3629.peg, WP_003426623.1, WP_003429955.1, HMPREF1123_RS16135, 997828.4.567_12.peg, 997828.4.854_16.peg, 997828.4.1395_11_19.peg, 997828.4.855_7.peg, WP_043897394.1, HMPREF1123_RS14705, WP_003428634.1, HMPREF1123_RS11160, WP_003425284.1, HMPREF1123_RS12440, HMPREF1123_RS12080, HMPREF1123_RS05890, WP_003425825.1, WP_021387650.1, HMPREF1123_RS12435, 997828.4.853_1.peg, 997828.4.856.peg, WP_003432262.1, HMPREF1123_RS12455, HMPREF1123_RS12445, HMPREF1123_RS14710, HMPREF1123_RS01310, WP_003428612.1, HMPREF1123_RS06105